Threonine and Lysine Metabolism in Treponema vincentii F0403
Subsystem of EMBL GEMs Treponema vincentii F0403, a genome-scale metabolic model of Treponema vincentii F0403. It holds 8 reactions and 4 genes.
The model file names no subsystems; reactions are grouped by the subsystem or pathway that their identifiers have in BiGG, VMH, KEGG or MetaCyc, so a group may be only a fragment of its pathway.

1. Aspartate-semialdehyde dehydrogenase (ASAD), EC 1.2.1.11
   L-Aspartate 4-semialdehyde + Nicotinamide adenine dinucleotide phosphate + Phosphate ⇌ 4-Phospho-L-aspartate + H+ + Nicotinamide adenine dinucleotide phosphate - reduced  (cytosol)

2. Aspartate kinase (ASPK), EC 2.7.2.4
   L-Aspartate + ATP ⇌ 4-Phospho-L-aspartate + ADP  (cytosol)

3. L-allo-threonine dehydrogenase (ATHRDHr), EC 1.1.1.381
   L-Allo-threonine + Nicotinamide adenine dinucleotide phosphate ⇌ L-2-Amino-3-oxobutanoate + H+ + Nicotinamide adenine dinucleotide phosphate - reduced  (cytosol)

4. Homoserine kinase (HSK), EC 2.7.1.39
   ATP + L-Homoserine → ADP + H+ + O-Phospho-L-homoserine  (cytosol)

5. Threonine synthase (THRS), EC 4.2.3.1
   H2O + O-Phospho-L-homoserine → Phosphate + L-Threonine  (cytosol)
   Genes: HMPREF1222_RS07140

6. Succinyl-diaminopimelate desuccinylase (SDPDS), EC 3.5.1.18
   H2O + N-Succinyl-LL-2,6-diaminoheptanedioate → LL-2,6-Diaminoheptanedioate + Succinate  (cytosol)
   Genes: HMPREF1222_RS05185 or HMPREF1222_RS01435 or HMPREF1222_RS09150

7. Succinyldiaminopimelate transaminase (SDPTA), EC 2.6.1.17
   2-Oxoglutarate + N-Succinyl-LL-2,6-diaminoheptanedioate ⇌ L-Glutamate + N-Succinyl-2-L-amino-6-oxoheptanedioate  (cytosol)

8. Tetrahydrodipicolinate succinylase (THDPS), EC 2.3.1.117
   H2O + Succinyl-CoA + 2,3,4,5-Tetrahydrodipicolinate → Coenzyme A + N-Succinyl-2-L-amino-6-oxoheptanedioate  (cytosol)